Organism: Mus musculus
Category: Metabolite Pathway / Metabolic

## Summary
A triglyceride (TG, triacylglycerol, TAG, or triacylglyceride) is an ester derived from glycerol and three fatty acids. Triglycerides are the main constituents of body fat in humans and other animals, as well as vegetable fat. They are also present in the blood to enable the bidirectional transference of adipose fat and blood glucose from the liver, and are a major component of human skin oils. (Wikipedia) De novo biosynthesis of triglycerides is also known as the phosphatidic acid pathway, and it is mainly associated with the liver and adipose tissue. All membrane-localized enzymes are coloured dark green in the image. First, dihydroxyacetone phosphate (or glycerone phosphate) from glycolysis is used by the cytosolic enzyme glycerol-3-phosphate dehydrogenase [NAD(+)] to synthesize sn-glycerol 3-phosphate. Second, the mitochondrial outer membrane enzyme glycerol-3-phosphate acyltransferase esterifies an acyl-group to the sn-1 position of sn-glycerol 3-phosphate to form 1-acyl-sn-glycerol 3-phosphate (lysophosphatidic acid or LPA). The next three steps are localized to the endoplasmic reticulum membrane. The enzyme 1-acyl-sn-glycerol-3-phosphate acyltransferase converts LPA into phosphatidic acid (1,2-diacyl-sn-glycerol 3-phosphate) by esterifying an acyl-group to the sn-2 position of the glycerol backbone. Next, magnesium-dependent phosphatidate phosphatase catalyzes the conversion of phosphatidic acid into diacylglycerol. Last, the enzyme diacylglycerol O-acyltransferase synthesizes triacylglycerol from diacylglycerol and a fatty acyl-CoA.

## Proteins
Glycerol-3-phosphate dehydrogenase [NAD(+)], cytoplasmic (Gpd1, P13707)

## Metabolites
Anteisopentadecanoyl-CoA; Coenzyme A; DG(i-21:0/19:0/0:0); Dihydroxyacetone phosphate; Glycerol 3-phosphate; Hydrogen Ion; Isoheneicosanoyl-CoA; LysoPA(i-21:0/0:0); NAD; NADH; Nonadecanoyl-CoA; PA(i-21:0/19:0); Phosphate; TG(i-21:0/19:0/a-15:0); Water

## Reactions among these elements
1. Dihydroxyacetone phosphate + NADH => Glycerol 3-phosphate + NAD; catalyst: Glycerol-3-phosphate dehydrogenase [NAD(+)], cytoplasmic (Gpd1)
2. Isoheneicosanoyl-CoA + Glycerol 3-phosphate => Coenzyme A + LysoPA(i-21:0/0:0); catalyst: Glycerol-3-phosphate acyltransferase (Gpam)
3. LysoPA(i-21:0/0:0) + Nonadecanoyl-CoA => Coenzyme A + PA(i-21:0/19:0); catalyst: 1-Acyl-sn-glycerol-3-phosphate acyltransferase
4. PA(i-21:0/19:0) + Water => DG(i-21:0/19:0/0:0) + Phosphate; catalyst: Phosphatidate phosphatase
5. DG(i-21:0/19:0/0:0) + Anteisopentadecanoyl-CoA => TG(i-21:0/19:0/a-15:0) + Coenzyme A; catalyst: Diacylglycerol O-acyltransferase

## References
PMID 3027100, PMID 3755721, PMID 3015943, PMID 1721057, PMID 16682971, PMID 16141072, PMID 9299423, PMID 14656967, PMID 15367102, PMID 11792863, PMID 11138012, PMID 9789033

Pathway: De Novo Triacylglycerol Biosynthesis TG(i-21:0/19:0/a-15:0) (SMP0148220)